A KEGG organism pathway
Organism: Roseicyclus elongatus (Prokaryotes > Bacteria > Alphaproteobacteria > Roseicyclus) (part 2 of 3)
Derived from the reference map by orthology, which does not show that the pathway is active here.

## Reaction sequence 19 (genes listed for only part of it)
5. N-(L-Arginino)succinate <=> L-Arginine. N-(L-Arginino)succinate <=> Fumarate + L-Arginine (R01086, EC 4.3.2.1). Catalysed by argininosuccinate lyase: roselon_01483.
6. L-Arginine <=> CO2 + Ammonia. Reaction R13308. No gene is listed for this step.

## Reaction sequence 20 (genes listed for only part of it)
1. Acetyl-CoA + Oxaloacetate <=> Citrate. Citrate + CoA <=> Acetyl-CoA + H2O + Oxaloacetate (R00351, EC 2.3.3.1). Catalysed by citrate synthase: roselon_03151.
2. Citrate <=> cis-Aconitate. Citrate <=> cis-Aconitate + H2O (R01325, EC 4.2.1.3). Catalysed by aconitate hydratase: roselon_03277; aconitate hydratase 2 / 2-methylisocitrate dehydratase: roselon_02138.
3. cis-Aconitate <=> Isocitrate. Isocitrate <=> cis-Aconitate + H2O (R01900, EC 4.2.1.3). Catalysed by aconitate hydratase: roselon_03277; aconitate hydratase 2 / 2-methylisocitrate dehydratase: roselon_02138.
4. Isocitrate <=> Glyoxylate. Reaction R00479. No gene is listed for this step.
5. Acetyl-CoA + Glyoxylate => (S)-Malate. Reaction R00472 or R00473 then R10612. No gene is listed for this step.
6. (S)-Malate <=> Oxaloacetate. (S)-Malate + NAD+ <=> Oxaloacetate + NADH + H+ (R00342, EC 1.1.1.37). Catalysed by malate dehydrogenase: roselon_01728.

## Reaction sequence 21 (genes listed for only part of it)
1. D-Glucose 1-phosphate <=> ADP-glucose. ATP + D-Glucose 1-phosphate <=> Diphosphate + ADP-glucose (R00948, EC 2.7.7.27). Catalysed by glucose-1-phosphate adenylyltransferase: roselon_02201.
2. ADP-glucose <=> Amylose. ADP-glucose + Amylose <=> ADP + Amylose (R02421, EC 2.4.1.21). Catalysed by starch synthase: roselon_02202.
3. Amylose <=> Starch (R02110, EC 2.4.1.18). Catalysed by 1,4-alpha-glucan branching enzyme: roselon_02206.
4. Starch <=> Maltodextrin. Starch + n H2O <=> (n+1) Maltodextrin (R11261, EC 3.2.1.68). Catalysed by isoamylase: roselon_02203.
5. Maltodextrin <=> 1-alpha-D-[(1->4)-alpha-D-Glucosyl](n-1)-alpha-D-glucopyranoside. Reaction R01824. No gene is listed for this step.
6. 1-alpha-D-[(1->4)-alpha-D-Glucosyl](n-1)-alpha-D-glucopyranoside <=> alpha,alpha-Trehalose. Reaction R11256. No gene is listed for this step.

## Further reactions
  Acetyl-CoA <=> Acetoacetyl-CoA. 2 Acetyl-CoA <=> CoA + Acetoacetyl-CoA (R00238, EC 2.3.1.9). Catalysed by acetyl-CoA C-acetyltransferase: roselon_00829, roselon_00994, roselon_01479, roselon_03624.
  trans-Anhydromevalonate 5-phosphate <=> Isopentenyl phosphate. trans-Anhydromevalonate 5-phosphate <=> Isopentenyl phosphate + CO2 (R12895, EC 4.1.1.126). Catalysed by flavin prenyltransferase: roselon_03239.
  (5S,6S)-6-Amino-5-hydroxycyclohexa-1,3-diene-1-carboxylate <=> (1R,6S)-6-Amino-5-oxocyclohex-2-ene-1-carboxylate (R09707, EC 5.3.3.17). Catalysed by trans-2,3-dihydro-3-hydroxyanthranilate isomerase: roselon_00208.
  2-Phosphoglycolate <=> Glycolate. 2-Phosphoglycolate + H2O <=> Glycolate + Orthophosphate (R01334, EC 3.1.3.18). Catalysed by phosphoglycolate phosphatase: roselon_00033, roselon_00098, roselon_00436, roselon_01591.
  Glycolate + Oxygen <=> Glyoxylate + Hydrogen peroxide (R00475, EC 1.1.3.15). Catalysed by glycolate dehydrogenase FAD-linked subunit: roselon_01623; glycolate dehydrogenase FAD-binding subunit: roselon_01624; glycolate dehydrogenase iron-sulfur subunit: roselon_01625.
  Glyoxylate + L-Glutamate <=> 2-Oxoglutarate + Glycine. Glycine + 2-Oxoglutarate <=> Glyoxylate + L-Glutamate (R00372, EC 2.6.1.44, 2.6.1.-). Catalysed by alanine-glyoxylate transaminase / serine-glyoxylate transaminase / serine-pyruvate transaminase: roselon_00135, roselon_01765, roselon_02259; 2-aminoadipate transaminase: roselon_02313.
  Glycine <=> L-Serine. 5,10-Methylenetetrahydrofolate + Glycine + H2O <=> Tetrahydrofolate + L-Serine (R00945, EC 2.1.2.1). Catalysed by glycine hydroxymethyltransferase: roselon_02778, roselon_03645.
  L-Serine + Glyoxylate <=> Hydroxypyruvate + Glycine (R00588, EC 2.6.1.45). Catalysed by alanine-glyoxylate transaminase / serine-glyoxylate transaminase / serine-pyruvate transaminase: roselon_00135, roselon_01765, roselon_02259.
  Hydroxypyruvate <=> D-Glycerate. D-Glycerate + NAD+ <=> Hydroxypyruvate + NADH + H+ (R01388, EC 1.1.1.26, 1.1.1.81). Catalysed by glyoxylate reductase: roselon_00388; glyoxylate/hydroxypyruvate reductase: roselon_00522.
  Hydroxypyruvate <=> D-Glycerate. D-Glycerate + NADP+ <=> Hydroxypyruvate + NADPH + H+ (R01392, EC 1.1.1.79, 1.1.1.81). Catalysed by glyoxylate/hydroxypyruvate reductase: roselon_00522.
  Glycine <=> Ammonia. Glycine + Tetrahydrofolate + NAD+ <=> 5,10-Methylenetetrahydrofolate + Ammonia + CO2 + NADH + H+ (R01221, EC 1.4.1.27). Catalysed by glycine cleavage system P protein (glycine dehydrogenase): roselon_00505; dihydrolipoyl dehydrogenase: roselon_01740, roselon_02604; glycine cleavage system T protein (aminomethyltransferase): roselon_00507, roselon_03552; glycine cleavage system H protein: roselon_00506.
  GTP <=> 2,5-Diamino-6-(5-phospho-D-ribosylamino)pyrimidin-4(3H)-one. GTP + 4 H2O <=> Formate + 2,5-Diamino-6-(5-phospho-D-ribosylamino)pyrimidin-4(3H)-one + 2 Orthophosphate (R00425, EC 3.5.4.25). Catalysed by GTP cyclohydrolase II: roselon_00847.
  2,5-Diamino-6-(5-phospho-D-ribosylamino)pyrimidin-4(3H)-one <=> 5-Amino-6-(5'-phosphoribosylamino)uracil. 2,5-Diamino-6-(5-phospho-D-ribosylamino)pyrimidin-4(3H)-one + H2O <=> 5-Amino-6-(5'-phosphoribosylamino)uracil + Ammonia (R03459, EC 3.5.4.26). Catalysed by diaminohydroxyphosphoribosylaminopyrimidine deaminase / 5-amino-6-(5-phosphoribosylamino)uracil reductase: roselon_01822.
  5-Amino-6-(5'-phosphoribosylamino)uracil <=> 5-Amino-6-(5'-phospho-D-ribitylamino)uracil. 5-Amino-6-(5'-phospho-D-ribitylamino)uracil + NADP+ <=> 5-Amino-6-(5'-phosphoribosylamino)uracil + NADPH + H+ (R03458, EC 1.1.1.193). Catalysed by diaminohydroxyphosphoribosylaminopyrimidine deaminase / 5-amino-6-(5-phosphoribosylamino)uracil reductase: roselon_01822.
  5-Amino-6-(1-D-ribitylamino)uracil + L-3,4-Dihydroxybutan-2-one 4-phosphate <=> 6,7-Dimethyl-8-(D-ribityl)lumazine. 5-Amino-6-(1-D-ribitylamino)uracil + L-3,4-Dihydroxybutan-2-one 4-phosphate <=> 6,7-Dimethyl-8-(D-ribityl)lumazine + 2 H2O + Orthophosphate (R04457, EC 2.5.1.78). Catalysed by 6,7-dimethyl-8-ribityllumazine synthase: roselon_01831.
  6,7-Dimethyl-8-(D-ribityl)lumazine <=> Riboflavin. 2 6,7-Dimethyl-8-(D-ribityl)lumazine <=> Riboflavin + 5-Amino-6-(1-D-ribitylamino)uracil (R00066, EC 2.5.1.9). Catalysed by riboflavin synthase: roselon_01826.
  Riboflavin <=> FMN. ATP + Riboflavin <=> ADP + FMN (R00549, EC 2.7.1.26). Catalysed by riboflavin kinase / FMN adenylyltransferase: roselon_01961.
  FMN <=> FAD. ATP + FMN <=> Diphosphate + FAD (R00161, EC 2.7.7.2). Catalysed by riboflavin kinase / FMN adenylyltransferase: roselon_01961.
  Demethylmenaquinol <=> Menaquinol. Demethylmenaquinol + S-Adenosyl-L-methionine <=> Menaquinol + S-Adenosyl-L-homocysteine (R09736, EC 2.1.1.163). Catalysed by demethylmenaquinone methyltransferase / 2-methoxy-6-polyprenyl-1,4-benzoquinol methylase: roselon_01304.
  2-Polyprenyl-6-methoxyphenol <=> 2-Methoxy-6-all-trans-polyprenyl-1,4-benzoquinol. 2-Polyprenyl-6-methoxyphenol + Oxygen <=> 2-Methoxy-6-all-trans-polyprenyl-1,4-benzoquinol + H2O (R12658, EC 1.14.13.-). Catalysed by 2-octaprenyl-6-methoxyphenol hydroxylase: roselon_00840, roselon_02082.
  D-Fructose 6-phosphate <=> D-Mannose 6-phosphate. D-Mannose 6-phosphate <=> D-Fructose 6-phosphate (R00772, EC 5.3.1.8). Catalysed by mannose-1-phosphate guanylyltransferase / mannose-6-phosphate isomerase: roselon_01363.
  D-Mannose 6-phosphate <=> D-Mannose 1-phosphate (R01818, EC 5.4.2.8). Catalysed by phosphomannomutase: roselon_02270.
  D-Mannose 1-phosphate <=> GDP-mannose. GTP + D-Mannose 1-phosphate <=> Diphosphate + GDP-mannose (R00885, EC 2.7.7.13). Catalysed by mannose-1-phosphate guanylyltransferase / mannose-6-phosphate isomerase: roselon_01363.
  Glycine <=> 5-Aminolevulinate. Succinyl-CoA + Glycine <=> 5-Aminolevulinate + CoA + CO2 (R00830, EC 2.3.1.37). Catalysed by 5-aminolevulinate synthase: roselon_01110, roselon_02257, roselon_03095.
  Anthraniloyl-CoA <=> 2-Methylquinolin-4-ol. Anthraniloyl-CoA + 2 Malonyl-CoA <=> 2-Methylquinolin-4-ol + 3 CO2 + 3 CoA (R12049, EC 2.3.1.-). Catalysed by acyl carrier protein: roselon_02195, roselon_02406, roselon_03001.
  Indoleglycerol phosphate <=> Indole. Indoleglycerol phosphate <=> Indole + D-Glyceraldehyde 3-phosphate (R02340, EC 4.2.1.20). Catalysed by tryptophan synthase alpha chain: roselon_00450; tryptophan synthase beta chain: roselon_00458.
  L-Methionine <=> S-Adenosyl-L-methionine. Orthophosphate + Diphosphate + S-Adenosyl-L-methionine <=> ATP + L-Methionine + H2O (R00177, EC 2.5.1.6). Catalysed by S-adenosylmethionine synthetase: roselon_01642.
  2-Dehydropantoate <=> (R)-Pantoate. (R)-Pantoate + NADP+ <=> 2-Dehydropantoate + NADPH + H+ (R02472, EC 1.1.1.169). Catalysed by 2-dehydropantoate 2-reductase: roselon_00332, roselon_01381.
  gamma-Carotene <=> 1'-Hydroxy-gamma-carotene. gamma-Carotene + H2O <=> 1'-Hydroxy-gamma-carotene (R07516, EC 4.2.1.131). Catalysed by carotenoid 1,2-hydratase: roselon_01073.
  1'-Hydroxy-1',2'-dihydro-beta,psi-caroten-4'-one <=> Thiothece-474. 1'-Hydroxy-1',2'-dihydro-beta,psi-caroten-4'-one + S-Adenosyl-L-methionine <=> Thiothece-474 + S-Adenosyl-L-homocysteine (R12753, EC 2.1.1.210). Catalysed by demethylspheroidene O-methyltransferase: roselon_01076.
  L-Arogenate <=> L-Phenylalanine. L-Arogenate <=> L-Phenylalanine + H2O + CO2 (R00691, EC 4.2.1.51). Catalysed by prephenate dehydratase: roselon_00649.
  L-Glutamate + L-Cysteine => gamma-L-Glutamyl-L-cysteine. ATP + L-Glutamate + L-Cysteine <=> ADP + Orthophosphate + gamma-L-Glutamyl-L-cysteine (R00894, EC 6.3.2.2). Catalysed by glutamate---cysteine ligase: roselon_00695.
  trans,trans-Farnesyl diphosphate <=> di-trans,poly-cis-Undecaprenyl diphosphate. trans,trans-Farnesyl diphosphate + 8 Isopentenyl diphosphate <=> di-trans,poly-cis-Undecaprenyl diphosphate + 8 Diphosphate (R06447, EC 2.5.1.31). Catalysed by undecaprenyl diphosphate synthase: roselon_02698.
  trans,trans-Farnesyl diphosphate <=> all-trans-Octaprenyl diphosphate. trans,trans-Farnesyl diphosphate + 5 Isopentenyl diphosphate <=> all-trans-Octaprenyl diphosphate + 5 Diphosphate (R09248, EC 2.5.1.90). Catalysed by octaprenyl-diphosphate synthase: roselon_01472.
  Acyl-carrier protein + Malonyl-CoA <=> Malonyl-[acyl-carrier protein]. Malonyl-CoA + Acyl-carrier protein <=> CoA + Malonyl-[acyl-carrier protein] (R01626, EC 2.3.1.39). Catalysed by [acyl-carrier-protein] S-malonyltransferase: roselon_02402.
  Acetyl-CoA <=> Malonyl-CoA. ATP + Acetyl-CoA + HCO3- <=> ADP + Orthophosphate + Malonyl-CoA (R00742, EC 6.4.1.2). Catalysed by acetyl-CoA carboxylase, biotin carboxylase subunit: roselon_03396; acetyl-CoA carboxylase carboxyl transferase subunit alpha: roselon_01455; acetyl-CoA carboxylase carboxyl transferase subunit beta: roselon_01144; acetyl-CoA carboxylase biotin carboxyl carrier protein: roselon_03395.
  Acetaldehyde <=> Acetate. Acetaldehyde + NAD+ + H2O <=> Acetate + NADH + H+ (R00710, EC 1.2.1.3). Catalysed by aldehyde dehydrogenase (NAD+): roselon_00796.
  Acetate <=> Acetyl-CoA. ATP + Acetate + CoA <=> AMP + Diphosphate + Acetyl-CoA (R00235, EC 6.2.1.1). Catalysed by acetyl-CoA synthetase: roselon_00576, roselon_02034, roselon_02198, roselon_03380.
  Malonyl-CoA <=> Dodecanoyl-[acyl-carrier protein]. Malonyl-CoA + Acetyl-CoA <=> Dodecanoyl-[acyl-carrier protein] (R11671). Catalysed by 3-oxoacyl-[acyl-carrier protein] reductase: roselon_00155, roselon_01683, roselon_02141, roselon_02404, roselon_03276; enoyl-[acyl-carrier protein] reductase I: roselon_02435, roselon_02679; [acyl-carrier-protein] S-malonyltransferase: roselon_02402.
  Oxaloacetate <=> Phosphoenolpyruvate. ATP + Oxaloacetate <=> ADP + Phosphoenolpyruvate + CO2 (R00341, EC 4.1.1.49). Catalysed by phosphoenolpyruvate carboxykinase (ATP): roselon_01510.
  Pyruvate <=> Acetyl-CoA. Pyruvate + CoA + NAD+ <=> Acetyl-CoA + CO2 + NADH + H+ (R00209, EC 1.2.1.104). Catalysed by pyruvate dehydrogenase E1 component subunit alpha: roselon_02474; pyruvate dehydrogenase E1 component subunit beta: roselon_02473; dihydrolipoyl dehydrogenase: roselon_01740, roselon_02604; pyruvate dehydrogenase E2 component (dihydrolipoyllysine-residue acetyltransferase): roselon_02196.
  4-Coumarate <=> 4-Hydroxystyrene. 4-Coumarate <=> 4-Hydroxystyrene + CO2 (R02952, EC 4.1.1.102). Catalysed by flavin prenyltransferase: roselon_03239.
  Sinapyl alcohol <=> Syringyl lignin (R03919, EC 1.11.1.21). Catalysed by catalase-peroxidase: roselon_03232.
  Dopamine <=> 3,4-Dihydroxyphenylacetaldehyde. Dopamine + H2O + Oxygen <=> 3,4-Dihydroxyphenylacetaldehyde + Ammonia + Hydrogen peroxide (R04300, EC 1.4.3.4). Catalysed by monoamine oxidase: roselon_02791.
  L-Tyrosine <=> 3-(4-Hydroxyphenyl)pyruvate. L-Tyrosine + 2-Oxoglutarate <=> 3-(4-Hydroxyphenyl)pyruvate + L-Glutamate (R00734, EC 2.6.1.57, 2.6.1.9). Catalysed by histidinol-phosphate aminotransferase: roselon_01763, roselon_01936; aromatic-amino-acid transaminase: roselon_01253.
  Coniferyl alcohol <=> Guaiacyl lignin (R02596, EC 1.11.1.21). Catalysed by catalase-peroxidase: roselon_03232.
  4-Coumaryl alcohol <=> p-Hydroxyphenyl lignin (R04007, EC 1.11.1.21). Catalysed by catalase-peroxidase: roselon_03232.
  Geranylgeranyl diphosphate <=> Phytyl diphosphate. Geranylgeranyl diphosphate + 3 H+ + 3 NADPH <=> Phytyl diphosphate + 3 NADP+ (R02063, EC 1.3.1.83). Catalysed by geranylgeranyl diphosphate/geranylgeranyl-bacteriochlorophyllide a reductase: roselon_01089.
  all-trans-Neurosporene <=> Chloroxanthin. all-trans-Neurosporene + H2O <=> Chloroxanthin (R07532, EC 4.2.1.131). Catalysed by carotenoid 1,2-hydratase: roselon_01073.
  Chloroxanthin <=> 3,4-Dihydrospheroidene. Chloroxanthin + S-Adenosyl-L-methionine <=> 3,4-Dihydrospheroidene + S-Adenosyl-L-homocysteine (R07533, EC 2.1.1.210). Catalysed by demethylspheroidene O-methyltransferase: roselon_01076.
  Chloroxanthin <=> Demethylspheroidene (R07534, EC 1.3.99.27). Catalysed by 1-hydroxycarotenoid 3,4-desaturase: roselon_01074.
  Demethylspheroidene <=> Spheroidene. Demethylspheroidene + S-Adenosyl-L-methionine <=> Spheroidene + S-Adenosyl-L-homocysteine (R07535, EC 2.1.1.210). Catalysed by demethylspheroidene O-methyltransferase: roselon_01076.
  Spheroidene <=> Hydroxyspheroidene. Spheroidene + H2O <=> Hydroxyspheroidene (R07536, EC 4.2.1.131). Catalysed by carotenoid 1,2-hydratase: roselon_01073.
  Hydroxyspheroidene <=> Hydroxyspheroidenone. Hydroxyspheroidene + 2 Oxygen + 4 Reduced ferredoxin + 4 H+ <=> Hydroxyspheroidenone + 3 H2O + 4 Oxidized ferredoxin (R07538, EC 1.14.15.9). Catalysed by spheroidene monooxygenase: roselon_01115.
  Spheroidene <=> Spheroidenone. Spheroidene + 2 Oxygen + 4 Reduced ferredoxin + 4 H+ <=> Spheroidenone + 3 H2O + 4 Oxidized ferredoxin (R07537, EC 1.14.15.9). Catalysed by spheroidene monooxygenase: roselon_01115.
  Spheroidenone <=> Hydroxyspheroidenone. Spheroidenone + H2O <=> Hydroxyspheroidenone (R07539, EC 4.2.1.131). Catalysed by carotenoid 1,2-hydratase: roselon_01073.
  Dimethylallyl diphosphate <=> tRNA containing 6-isopentenyladenosine. Dimethylallyl diphosphate + tRNA adenine <=> Diphosphate + tRNA containing 6-isopentenyladenosine (R01122, EC 2.5.1.75). Catalysed by tRNA dimethylallyltransferase: roselon_02694.
  Dimethylallyl diphosphate <=> 1-Hydroxy-2-methyl-2-butenyl 4-diphosphate. Dimethylallyl diphosphate + 2 Oxidized ferredoxin + H2O <=> 1-Hydroxy-2-methyl-2-butenyl 4-diphosphate + 2 Reduced ferredoxin + 2 H+ (R08210, EC 1.17.7.4). Catalysed by 4-hydroxy-3-methylbut-2-en-1-yl diphosphate reductase: roselon_01493.
  Menaquinone <=> Menaquinol. Menaquinone + H+ + NADH <=> Menaquinol + NAD+ (R02964, EC 1.6.5.2). Catalysed by NAD(P)H dehydrogenase (quinone): roselon_01275.
  Phylloquinol <=> Phylloquinone. Phylloquinone + NADH + H+ <=> Phylloquinol + NAD+ (R03816, EC 1.6.5.2). Catalysed by NAD(P)H dehydrogenase (quinone): roselon_01275.
  Diacetyl <=> (S)-Acetoin. Diacetyl + NADH + H+ <=> (S)-Acetoin + NAD+ (R09078, EC 1.1.1.304). Catalysed by meso-butanediol dehydrogenase / (S,S)-butanediol dehydrogenase / diacetyl reductase: roselon_03671; meso-butanediol dehydrogenase / (S,S)-butanediol dehydrogenase / diacetyl reductase: roselon_01969.
  L-Valine <=> 3-Methyl-2-oxobutanoic acid. L-Valine + H2O + NAD+ <=> 3-Methyl-2-oxobutanoic acid + Ammonia + NADH + H+ (R01434, EC 1.4.1.9). Catalysed by leucine dehydrogenase: roselon_01810.
  L-Isoleucine <=> (S)-3-Methyl-2-oxopentanoic acid. L-Isoleucine + NAD+ + H2O <=> (S)-3-Methyl-2-oxopentanoic acid + Ammonia + NADH + H+ (R02196, EC 1.4.1.9). Catalysed by leucine dehydrogenase: roselon_01810.
  2-Oxoglutarate <=> Succinyl-CoA. 2-Oxoglutarate + CoA + NAD+ <=> Succinyl-CoA + CO2 + NADH + H+ (R08549, EC 1.2.1.105). Catalysed by 2-oxoglutarate dehydrogenase E1 component: roselon_01735; dihydrolipoyl dehydrogenase: roselon_01740, roselon_02604; 2-oxoglutarate dehydrogenase E2 component (dihydrolipoamide succinyltransferase): roselon_01736.
  L-Glutamate <=> 2-Oxoglutarate. 2 L-Glutamate + NADP+ <=> L-Glutamine + 2-Oxoglutarate + NADPH + H+ (R00114, EC 1.4.1.13). Catalysed by glutamate synthase (NADPH) large chain: roselon_01017; glutamate synthase (NADPH) small chain: roselon_01021.
  L-Glutamate <=> L-Glutamyl 5-phosphate. ATP + L-Glutamate <=> ADP + L-Glutamyl 5-phosphate (R00239, EC 2.7.2.11). Catalysed by glutamate 5-kinase: roselon_02922.
  L-Glutamate <=> N-Acetyl-L-glutamate. Acetyl-CoA + L-Glutamate <=> CoA + N-Acetyl-L-glutamate (R00259, EC 2.3.1.1). Catalysed by glutamate N-acetyltransferase / amino-acid N-acetyltransferase: roselon_00968.
  N-Acetyl-L-glutamate <=> N-Acetyl-L-glutamate 5-phosphate. ATP + N-Acetyl-L-glutamate <=> ADP + N-Acetyl-L-glutamate 5-phosphate (R02649, EC 2.7.2.8). Catalysed by acetylglutamate kinase: roselon_01602.
  Uroporphyrinogen I <=> Coproporphyrinogen I. Uroporphyrinogen I <=> Coproporphyrinogen I + 4 CO2 (R04972, EC 4.1.1.37). Catalysed by uroporphyrinogen decarboxylase: roselon_00628.
  Protoporphyrin <=> Magnesium protoporphyrin. ATP + Protoporphyrin + Magnesium cation + H2O <=> ADP + Orthophosphate + Magnesium protoporphyrin + 2 H+ (R03877, EC 6.6.1.1). Catalysed by magnesium chelatase subunit H: roselon_01099; magnesium chelatase subunit D: roselon_01113; magnesium chelatase subunit I: roselon_01114.
  Magnesium protoporphyrin <=> Magnesium protoporphyrin monomethyl ester. S-Adenosyl-L-methionine + Magnesium protoporphyrin <=> S-Adenosyl-L-homocysteine + Magnesium protoporphyrin monomethyl ester (R04237, EC 2.1.1.11). Catalysed by magnesium-protoporphyrin O-methyltransferase: roselon_01101.
  Magnesium protoporphyrin monomethyl ester <=> 13(1)-Hydroxy-magnesium-protoporphyrin IX 13-monomethyl ester. Magnesium protoporphyrin monomethyl ester + NADPH + H+ + Oxygen <=> 13(1)-Hydroxy-magnesium-protoporphyrin IX 13-monomethyl ester + NADP+ + H2O (R06265, EC 1.14.13.81). Catalysed by magnesium-protoporphyrin IX monomethyl ester (oxidative) cyclase: roselon_01108.
  13(1)-Hydroxy-magnesium-protoporphyrin IX 13-monomethyl ester <=> 13(1)-Oxo-magnesium-protoporphyrin IX 13-monomethyl ester. 13(1)-Hydroxy-magnesium-protoporphyrin IX 13-monomethyl ester + NADPH + H+ + Oxygen <=> 13(1)-Oxo-magnesium-protoporphyrin IX 13-monomethyl ester + NADP+ + 2 H2O (R06266, EC 1.14.13.81). Catalysed by magnesium-protoporphyrin IX monomethyl ester (oxidative) cyclase: roselon_01108.
  13(1)-Oxo-magnesium-protoporphyrin IX 13-monomethyl ester <=> Divinylprotochlorophyllide. 13(1)-Oxo-magnesium-protoporphyrin IX 13-monomethyl ester + NADPH + H+ + Oxygen <=> Divinylprotochlorophyllide + NADP+ + 2 H2O (R06267, EC 1.14.13.81). Catalysed by magnesium-protoporphyrin IX monomethyl ester (oxidative) cyclase: roselon_01108.
  13(1)-Oxo-magnesium-protoporphyrin IX 13-monomethyl ester <=> Divinylprotochlorophyllide. 13(1)-Oxo-magnesium-protoporphyrin IX 13-monomethyl ester + S-Adenosyl-L-methionine <=> Divinylprotochlorophyllide + 5'-Deoxyadenosine + L-Methionine (R06270, EC 1.21.98.3). Catalysed by anaerobic magnesium-protoporphyrin IX monomethyl ester cyclase: roselon_00270, roselon_02142.
  13(1)-Hydroxy-magnesium-protoporphyrin IX 13-monomethyl ester <=> 13(1)-Oxo-magnesium-protoporphyrin IX 13-monomethyl ester. 13(1)-Hydroxy-magnesium-protoporphyrin IX 13-monomethyl ester + S-Adenosyl-L-methionine <=> 13(1)-Oxo-magnesium-protoporphyrin IX 13-monomethyl ester + 5'-Deoxyadenosine + L-Methionine (R06269, EC 1.21.98.3). Catalysed by anaerobic magnesium-protoporphyrin IX monomethyl ester cyclase: roselon_00270, roselon_02142.
  Magnesium protoporphyrin monomethyl ester <=> 13(1)-Hydroxy-magnesium-protoporphyrin IX 13-monomethyl ester. Magnesium protoporphyrin monomethyl ester + S-Adenosyl-L-methionine + H2O <=> 13(1)-Hydroxy-magnesium-protoporphyrin IX 13-monomethyl ester + 5'-Deoxyadenosine + L-Methionine (R06268, EC 1.21.98.3). Catalysed by anaerobic magnesium-protoporphyrin IX monomethyl ester cyclase: roselon_00270, roselon_02142.
  Heme <=> Heme O. Heme + H2O + trans,trans-Farnesyl diphosphate <=> Heme O + Diphosphate (R07411, EC 2.5.1.141). Catalysed by heme o synthase: roselon_00063.
  Heme O <=> Heme A. Heme O + H2O + 2 Acceptor <=> Heme A + 2 Reduced acceptor (R07412, EC 1.17.99.9). Catalysed by heme a synthase: roselon_02728.
  Heme <=> Biliverdin-IX-delta. Heme + 3 Reduced acceptor + 3 Oxygen <=> Biliverdin-IX-delta + CO + Fe2+ + 3 Acceptor + 3 H2O (R11816, EC 1.14.99.58). Catalysed by heme oxygenase (biliverdin-IX-beta and delta-forming): roselon_00478.
  3-Phospho-D-glycerate <=> 3-Phospho-D-glyceroyl phosphate. ATP + 3-Phospho-D-glycerate <=> ADP + 3-Phospho-D-glyceroyl phosphate (R01512, EC 2.7.2.3). Catalysed by phosphoglycerate kinase: roselon_02479.
  3-Phospho-D-glycerate <=> 3-Phosphonooxypyruvate. 3-Phospho-D-glycerate + NAD+ <=> 3-Phosphonooxypyruvate + NADH + H+ (R01513, EC 1.1.1.95). Catalysed by D-3-phosphoglycerate dehydrogenase / 2-oxoglutarate reductase: roselon_00996.
  L-Serine <=> Pyruvate. L-Serine <=> Pyruvate + Ammonia (R00220, EC 4.3.1.17, 4.3.1.19). Catalysed by L-serine dehydratase: roselon_00885; threonine dehydratase: roselon_00103, roselon_01159, roselon_02442.
  L-Serine <=> O-Phospho-L-serine. O-Phospho-L-serine + H2O <=> L-Serine + Orthophosphate (R00582, EC 3.1.3.3). Catalysed by phosphoserine phosphatase: roselon_01016.
  O-Phospho-L-serine <=> 3-Phosphonooxypyruvate. O-Phospho-L-serine + 2-Oxoglutarate <=> 3-Phosphonooxypyruvate + L-Glutamate (R04173, EC 2.6.1.52). Catalysed by phosphoserine aminotransferase: roselon_00997.
  L-Cystathionine <=> L-Homocysteine. L-Cystathionine + H2O <=> L-Homocysteine + Ammonia + Pyruvate (R01286, EC 4.4.1.13). Catalysed by cysteine-S-conjugate beta-lyase: roselon_01448.
  L-Homocysteine <=> L-Methionine. 5-Methyltetrahydrofolate + L-Homocysteine <=> Tetrahydrofolate + L-Methionine (R00946, EC 2.1.1.13). Catalysed by 5-methyltetrahydrofolate--homocysteine methyltransferase: roselon_02174, roselon_02574, roselon_03049.
  2-(2'-Methylthio)ethylmalic acid <=> 3-(2'-Methylthio)ethylmalic acid (R08620, EC 4.2.1.170). Catalysed by 3-isopropylmalate/(R)-2-methylmalate dehydratase large subunit: roselon_01238.
  2-Oxo-5-methylthiopentanoic acid <=> Homomethionine. 2-Oxo-5-methylthiopentanoic acid + L-Amino acid <=> Homomethionine + 2-Oxo acid (R08622, EC 2.6.1.-). Catalysed by branched-chain amino acid aminotransferase: roselon_00412, roselon_00913, roselon_01210.
  L-Homocysteine <=> L-Methionine. 5-Methyltetrahydropteroyltri-L-glutamate + L-Homocysteine <=> Tetrahydropteroyltri-L-glutamate + L-Methionine (R04405, EC 2.1.1.14). Catalysed by 5-methyltetrahydropteroyltriglutamate--homocysteine methyltransferase: roselon_03578.
  D-Glycerate <=> 2-Phospho-D-glycerate. D-Glycerate + ATP <=> 2-Phospho-D-glycerate + ADP (R08572, EC 2.7.1.165). Catalysed by glycerate 2-kinase: roselon_00713.
  2-Phospho-D-glycerate <=> Phosphoenolpyruvate. 2-Phospho-D-glycerate <=> Phosphoenolpyruvate + H2O (R00658, EC 4.2.1.11). Catalysed by enolase 1/2/3: roselon_02566.
  2-Phospho-D-glycerate <=> 3-Phospho-D-glycerate (R01518, EC 5.4.2.12). Catalysed by 2,3-bisphosphoglycerate-independent phosphoglycerate mutase: roselon_00954.
  Ammonia <=> L-Glutamine. L-Glutamine + H2O <=> L-Glutamate + Ammonia (R00256, EC 3.5.1.2, 6.3.5.5). Catalysed by carbamoyl-phosphate synthase large subunit: roselon_00275; carbamoyl-phosphate synthase small subunit: roselon_02085; phosphoribosylformylglycinamidine synthase subunit PurQ / glutaminase: roselon_02579.
  L-Proline <=> (S)-1-Pyrroline-5-carboxylate. L-Proline + NAD+ <=> (S)-1-Pyrroline-5-carboxylate + NADH + H+ (R01248, EC 1.5.1.2). Catalysed by pyrroline-5-carboxylate reductase: roselon_01997.
  L-Proline <=> (S)-1-Pyrroline-5-carboxylate. L-Proline + NADP+ <=> (S)-1-Pyrroline-5-carboxylate + NADPH + H+ (R01251, EC 1.5.1.2). Catalysed by pyrroline-5-carboxylate reductase: roselon_01997.
  L-Proline <=> (S)-1-Pyrroline-5-carboxylate. L-Proline + Quinone <=> (S)-1-Pyrroline-5-carboxylate + Hydroquinone (R01253, EC 1.5.5.2). Catalysed by RHH-type transcriptional regulator, proline utilization regulon repressor / proline dehydrogenase / delta 1-pyrroline-5-carboxylate dehydrogenase: roselon_03086.
  ATP + Glycerol <=> ADP + sn-Glycerol 3-phosphate (R00847, EC 2.7.1.30). Catalysed by glycerol kinase: roselon_00558.
  Links D-Glyceraldehyde and D-Glycerate. D-Glyceraldehyde + NAD+ + H2O <=> D-Glycerate + NADH + H+ (R01752, EC 1.2.1.3). Catalysed by aldehyde dehydrogenase (NAD+): roselon_00796.
  Phosphatidate <=> CDP-diacylglycerol. CTP + Phosphatidate <=> Diphosphate + CDP-diacylglycerol (R01799, EC 2.7.7.41). Catalysed by phosphatidate cytidylyltransferase: roselon_02699.
  CDP-diacylglycerol <=> Phosphatidylcholine. CDP-diacylglycerol + Choline <=> CMP + Phosphatidylcholine (R05794, EC 2.7.8.24). Catalysed by phosphatidylcholine synthase: roselon_01929.
  Phosphatidate <=> 1-Acyl-sn-glycerol 3-phosphate. Phosphatidate + CoA <=> 1-Acyl-sn-glycerol 3-phosphate + Acyl-CoA (R02241, EC 2.3.1.51). Catalysed by 1-acyl-sn-glycerol-3-phosphate acyltransferase: roselon_01459.
  Phosphatidylethanolamine <=> Phosphatidyl-N-methylethanolamine. S-Adenosyl-L-methionine + Phosphatidylethanolamine <=> S-Adenosyl-L-homocysteine + Phosphatidyl-N-methylethanolamine (R02056, EC 2.1.1.17). Catalysed by phosphatidylethanolamine/phosphatidyl-N-methylethanolamine N-methyltransferase: roselon_02753.
  Phosphatidyl-N-methylethanolamine <=> Phosphatidyl-N-dimethylethanolamine. S-Adenosyl-L-methionine + Phosphatidyl-N-methylethanolamine <=> S-Adenosyl-L-homocysteine + Phosphatidyl-N-dimethylethanolamine (R03424, EC 2.1.1.71). Catalysed by phosphatidylethanolamine/phosphatidyl-N-methylethanolamine N-methyltransferase: roselon_02753.
  Phosphatidyl-N-dimethylethanolamine <=> Phosphatidylcholine. S-Adenosyl-L-methionine + Phosphatidyl-N-dimethylethanolamine <=> S-Adenosyl-L-homocysteine + Phosphatidylcholine (R01320, EC 2.1.1.71). Catalysed by phosphatidylethanolamine/phosphatidyl-N-methylethanolamine N-methyltransferase: roselon_02753.
  ADP <=> ATP. ATP + NDP <=> ADP + Nucleoside triphosphate (R00331, EC 2.7.4.6). Catalysed by nucleoside-diphosphate kinase: roselon_03196.
  L-Glutamate 5-semialdehyde <=> L-Glutamyl 5-phosphate. L-Glutamate 5-semialdehyde + Orthophosphate + NADP+ <=> L-Glutamyl 5-phosphate + NADPH + H+ (R03313, EC 1.2.1.41). Catalysed by glutamate-5-semialdehyde dehydrogenase: roselon_02923.
  N-Acetyl-L-glutamate 5-semialdehyde <=> N-Acetyl-L-glutamate 5-phosphate. N-Acetyl-L-glutamate 5-semialdehyde + Orthophosphate + NADP+ <=> N-Acetyl-L-glutamate 5-phosphate + NADPH + H+ (R03443, EC 1.2.1.38). Catalysed by N-acetyl-gamma-glutamyl-phosphate reductase: roselon_02911.
  L-Ornithine <=> Putrescine. L-Ornithine <=> Putrescine + CO2 (R00670, EC 4.1.1.17). Catalysed by ornithine decarboxylase: roselon_01716, roselon_01780.

This pathway is Biosynthesis of secondary metabolites - Roseicyclus elongatus.
KEGG pathway red01110
